blankName (QuantitativeBiology/ai-hackathon-humangem): Pyrimidine metabolism
Organism: Homo sapiens
76 reactions and 71 genes.

- ADP + CTP ⇌ ATP + CDP in the mitochondria. ATP:CDP phosphotransferase (EC 2.7.4.6), encoded by NME3 or NME4 or NME7 or NME6 or NME1 or NME2. PMID 132087.
- ADP + dCTP ⇌ ATP + dCDP in the cytosol. ATP:dCDP phosphotransferase (EC 2.7.4.6), encoded by NME3 or NME4 or NME7 or NME6 or NME1 or NME2. PMID 11768308, 2546816, 2832402.
- ADP + dCDP ⇌ ATP + dCMP in the cytosol. ATP:dCMP phosphotransferase (EC 2.7.4.14), encoded by CMPK1. PMID 10462544, 11912132.
- dCMP + H2O → deoxycytidine + Pi in the cytosol. 2'-deoxycytidine 5'-monophosphate phosphohydrolase (EC 3.1.3.5), encoded by ACP3 or NT5C2 or NT5C1A or NT5C3A or NT5C or NT5E or NT5C3B or RBAK or NT5C1B or NT5M. PMID 11690631, 17405878, 6284244, 7999131.
- ATP + deoxycytidine → ADP + dCMP + H+ in the cytosol. ATP:deoxycitidine 5'-phosphotransferase (EC 2.7.1.74), encoded by DCK. PMID 12036920, 1657002, 213049, 8399394, 9342341, 9593124.
- deoxycytidine + H2O → deoxyuridine + NH3 in the cytosol. deoxycytidine aminohydrolase (EC 3.5.4.14), encoded by AICDA or CDA.
- deoxyuridine + dGTP → dGDP + dUMP + H+ in the cytosol. MAR06623 (EC 2.7.1.21), encoded by TK1. PMID 11812127.
- dUMP + H2O → deoxyuridine + Pi in the cytosol. 2'-deoxyuridine 5'-monophosphate phosphohydrolase (EC 3.1.3.-), encoded by NT5C or NT5M.
- 5,10-methylene-THF + dUMP ⇌ dihydrofolate + dTMP in the cytosol. 5,10-Methylenetetrahydrofolate:dUMP C-methyltransferase (EC 2.1.1.45), encoded by TYMS. PMID 15375535, 15992031, 34155, 3567221, 8621617.
- dTMP + H2O → Pi + thymidine in the cytosol. thymidylate 5'-phosphohydrolase (EC 3.1.3.5, 3.1.3.35), encoded by ACP3 or NT5C2 or NT5C1A or NT5C3A or NT5C or NT5E or NT5C3B or RBAK or NT5C1B or NT5M. PMID 14235544, 15262124, 15990964.
- 2-deoxy-D-ribose-1-phosphate + thymine ⇌ Pi + thymidine in the cytosol. thymidine:phosphate deoxy-alpha-D-ribosyltransferase (EC 2.4.2.1, 2.4.2.4), encoded by TYMP. PMID 15262124, 15990964.
- ADP + dTDP ⇌ ATP + dTMP in the cytosol. ATP:dTMP phosphotransferase (EC 2.7.4.12, 2.7.4.9), encoded by DTYMK. PMID 8845311.
- ATP + dUDP → ADP + dUTP in the mitochondria. ATP:dUDP phosphotransferase (EC 2.7.4.6), encoded by NME3 or NME4 or NME7 or NME6 or NME1 or NME2. PMID 132087.
- dUTP + H2O → dUMP + H+ + PPi in the mitochondria. dUTP nucleotidohydrolase (EC 3.6.1.23, 3.6.1.19), encoded by ITPA or DUT. PMID 8631816.
- dUTP + H2O + oxidized thioredoxin ⇌ thioredoxin + UTP in the mitochondria. 2'-deoxyuridine 5'-triphosphate:oxydized-thioredoxin 2'-oxidoreductase (EC 1.17.4.1), encoded by (RRM2B and TXN2 and RRM1 and RRM2) or (RRM2B and TXN and RRM1 and RRM2). PMID 6997299, 8483833.
- dADP + dTTP ⇌ dATP + dTDP in the mitochondria. MAR06615 (EC 2.7.4.6), encoded by NME3 or NME4 or NME7 or NME6 or NME1 or NME2. PMID 3026468.
- dADP + dTDP ⇌ dATP + dTMP in the mitochondria. MAR06612 (EC 2.7.4.9), encoded by DTYMK. PMID 8024690.
- dTMP + H2O → Pi + thymidine in the mitochondria. thymidylate 5'-phosphohydrolase (EC 3.1.3.5, 3.1.3.35), encoded by ACP3 or NT5C2 or NT5C1A or NT5C3A or NT5C or NT5E or NT5C3B or RBAK or NT5C1B or NT5M. PMID 14235544, 15262124, 15990964.
- ATP + dTMP → ADP + dTDP in the mitochondria. DTMP Kinase in Mitochondria, encoded by DTYMK. PMID 17403938.
- dADP + dTTP ⇌ dATP + dTDP in the nucleus. MAR06616 (EC 2.7.4.6), encoded by NME3 or NME4 or NME7 or NME6 or NME1 or NME2. PMID 3026468.
- dADP + dTDP ⇌ dATP + dTMP in the nucleus. MAR06613 (EC 2.7.4.9), encoded by DTYMK. PMID 8024690.
- 2-methyl-3-oxopropanoate + alanine ⇌ D-3-amino-isobutanoate + pyruvate in the mitochondria. (R)-3-Amino-2-methylpropanoate:pyruvate aminotransferase (EC 2.6.1.40), encoded by AGXT2. PMID 5773299.
- H+ + NADPH + oxidized thioredoxin → NADP+ + thioredoxin in the cytosol. NADPH:oxidized-thioredoxin oxidoreductase (EC 1.8.1.9), encoded by TXNRD3 or TXNRD1. PMID 10462449, 11060283, 15110392.
- ADP + UDP ⇌ ATP + UMP in the cytosol. ATP:UMP phosphotransferase (EC 2.7.4.14, 2.7.4.4), encoded by CMPK1. PMID 10462544, 11912132, 132087, 7581800, 8867780.
- H2O + UMP → Pi + uridine in the cytosol. uridine 5'-monophosphate phosphohydrolase (EC 3.1.3.5), encoded by NT5C2 or NT5C1A or NT5C3A or NT5C or NT5E or NT5C3B or NT5C1B or NT5M.
- ITP + uridine → H+ + IDP + UMP in the cytosol. MAR03969 (EC 2.7.1.48), encoded by UCK1 or UCK2.
- Pi + uridine ⇌ ribose-1-phosphate + uracil in the cytosol. uridine:phosphate alpha-D-ribosyltransferase (EC 2.4.2.3), encoded by UPP2 or UPP1. PMID 8339277.
- PRPP + uracil → PPi + UMP in the cytosol. UMP:diphosphate phospho-alpha-D-ribosyltransferase (EC 2.4.2.9), encoded by UPRT.
- 5,6-Dihydrouracil + NADP+ ⇌ H+ + NADPH + uracil in the cytosol. 5,6-Dihydrouracil:NADP+ oxidoreductase (EC 1.3.1.2), encoded by DPYD. PMID 15450176, 8429016.
- H2O + pseudouridine-5-phosphate ⇌ ribose-5-phosphate + uracil in the cytosol. uracil hydro-lyase (adding D-ribose 5-phosphate (EC 4.2.1.70), encoded by RPUSD4.
- ATP + uridine → ADP + H+ + UMP in the cytosol. ATP:uridine 5'-phosphotransferase (EC 2.7.1.48), encoded by UCK1 or UCK2 or UCKL1. PMID 11306702, 9923963.
- dUTP + uridine → dUDP + H+ + UMP in the cytosol. MAR05352 (EC 2.7.1.48), encoded by UCK1 or UCK2 or UCKL1. PMID 11306702, 11494055, 64250, 9923963.
- ADP + dUTP ⇌ ATP + dUDP in the cytosol. ATP:dUDP phosphotransferase (EC 2.7.4.6), encoded by NME3 or NME4 or NME7 or NME6 or NME1 or NME2. PMID 132087.
- 2 ATP + glutamine + H2O + HCO3- → 2 ADP + carbamoyl-phosphate + glutamate + 2 H+ + Pi in the cytosol. HCO3-:L-glutamine amido-ligase (ADP-forming, carbamate-phosphorylating) (EC 6.3.5.5), encoded by CAD. PMID 2472341, 29209, 8089153.
- H+ + N-carbamoyl-L-aspartate + Pi ⇌ aspartate + carbamoyl-phosphate in the cytosol. carbamoyl-phosphate:L-aspartate carbamoyltransferase (EC 2.1.3.2), encoded by CAD. PMID 13319326, 29209.
- H2O + UDP → H+ + Pi + UMP in the endoplasmic reticulum. UDP phosphohydrolase (EC 3.6.1.5, 3.6.1.6), encoded by ENTPD2 or ENTPD1 or ENTPD3 or CANT1 or ENTPD5 or ENTPD8 or ENTPD4 or ENTPD6. PMID 10858452.
- H2O + UDP → H+ + Pi + UMP in the extracellular. UDP phosphohydrolase (EC 3.6.1.5, 3.6.1.6), encoded by ENTPD2 or ENTPD1 or ENTPD3 or CANT1 or ENTPD5 or ENTPD8 or ENTPD4 or ENTPD6. PMID 10858452.
- H2O + UDP-glucose → glucose-1-phosphate + 2 H+ + UMP in the cytosol. UDP-glucose glucophosphohydrolase (EC 3.6.1.8, 3.6.1.9, 3.6.1.45), encoded by ENPP3 or NUDT14 or ENPP1. PMID 11579996, 11946484, 12429023, 12846830, 1315502, 2822037, 2848456, 3001038, 4403504, 7532398, 7860751, 8001561.
- CMP + H2O → cytidine + Pi in the cytosol. cytidine-5'-monophosphate phosphohydrolase (EC 3.1.3.5), encoded by ACP3 or NT5C2 or NT5C1A or NT5C3A or NT5C or NT5E or NT5C3B or RBAK or NT5C1B or NT5M. PMID 7479738.
- cytidine + GTP → CMP + GDP + H+ in the cytosol. GTP:cytidine 5'-phosphotransferase (EC 2.7.1.-), encoded by FAM20B or FN3KRP or NOL9 or FN3K or FGGY.
- cytidine + H2O → NH3 + uridine in the cytosol. Cytidine aminohydrolase (EC 3.5.4.5), encoded by AICDA or CDA or APOBEC4. PMID 17066440, 17560270, 17640070, 17672864, 18306229.
- cytidine + dUTP → CMP + dUDP + H+ in the cytosol. MAR04676 (EC 2.7.1.48), encoded by UCK1 or UCK2 or UCKL1. PMID 11306702, 9923963.
- CMP + H2O → cytidine + Pi in the extracellular. cytidine-5'-monophosphate phosphohydrolase (EC 3.1.3.5), encoded by ACP3 or NT5C2 or NT5C1A or NT5C3A or NT5C or NT5E or NT5C3B or RBAK or NT5C1B or NT5M. PMID 7479738.
- CTP + H2O → CDP + H+ + Pi in the extracellular. CTP phosphohydrolase (EC 3.6.1.5), encoded by ENTPD1 or ENTPD3 or ENTPD8. PMID 15652174, 16752921, 17095758.
- CDP + H2O → CMP + H+ + Pi in the extracellular. CDP phosphohydrolase (EC 3.6.1.5), encoded by ENTPD1 or ENTPD3 or ENTPD8. PMID 15652174, 16752921, 17095758.
- H+ + PEP + UDP → pyruvate + UTP in the cytosol. UTP:pyruvate 2-O-phosphotransferase (EC 2.7.1.40), encoded by PKM or PKLR. PMID 1009117, 7154942.
- dTDP + H+ + PEP ⇌ dTTP + pyruvate in the cytosol. MAR06627 (EC 2.7.1.40), encoded by PKM or PKLR. PMID 8967971, 10585400.
- dADP + dTTP ⇌ dATP + dTDP in the cytosol. MAR06614 (EC 2.7.4.6), encoded by NME3 or NME4 or NME7 or NME6 or NME1 or NME2. PMID 3026468.
- ADP + dTTP ⇌ ATP + dTDP in the cytosol. ATP:dTDP phosphotransferase (EC 2.7.4.6), encoded by NME3 or NME4 or NME7 or NME6 or NME1 or NME2. PMID 132087.
- ADP + UTP ⇌ ATP + UDP in the cytosol. ATP:UDP phosphotransferase (EC 2.7.4.6), encoded by NME3 or NME4 or NME7 or NME6 or NME1 or NME2. PMID 132087.
- ATP + NH3 + UTP → ADP + CTP + H+ + Pi in the cytosol. UTP:ammonia ligase (ADP-forming) (EC 6.3.4.2), encoded by CTPS2 or CTPS1. PMID 10064135, 7695960, 8365402, 932036.
- ADP + CTP ⇌ ATP + CDP in the cytosol. ATP:CDP phosphotransferase (EC 2.7.4.6), encoded by NME3 or NME4 or NME7 or NME6 or NME1 or NME2. PMID 132087.
- ATP + glutamine + H2O + UTP → ADP + CTP + glutamate + 2 H+ + Pi in the cytosol. UTP:L-glutamine amido-ligase (ADP-forming) (EC 6.3.4.2), encoded by CTPS2 or CTPS1. PMID 16820675, 932036.
- H2O + UTP → H+ + PPi + UMP in the extracellular. uridine triphosphate pyrophosphohydrolase (EC 3.6.1.19), encoded by ITPA. PMID 15652174, 16752921, 17095758.
- 5,6-Dihydrouracil + H2O → 3-ureidopropionate + H+ in the cytosol. 5,6-Dihydrouracil amidohydrolase (EC 3.5.2.2), encoded by DPYSL2 or DPYS. PMID 2827580.
- H+ + NADH + thymine → dihydrothymine + NAD+ in the cytosol. 5,6-dihydrothymine:NAD+ oxidoreductase (EC 1.3.1.2), encoded by DPYD. PMID 1260500, 8615641.
- dihydrothymine + H2O → 3-ureidoisobutyrate + H+ in the cytosol. (R)-5,6-dihydrothymine amidohydrolase (EC 3.5.2.2), encoded by DPYS. PMID 17065093.
- 3-ureidoisobutyrate + H+ + H2O → CO2 + D-3-amino-isobutanoate + NH3 in the cytosol. (R)-3-ureidoisobutyrate amidohydrolase (EC 3.5.1.6), encoded by UPB1. PMID 10542323, 3678231, 11508704, 5773299.
- H+ + NADH + thymine → dihydrothymine + NAD+ in the mitochondria. 5,6-dihydrothymine:NAD+ oxidoreductase (EC 1.3.1.2), encoded by DPYD. PMID 1260500, 8615641.
- H+ + NADPH + thymine → dihydrothymine + NADP+ in the cytosol. 5,6-Dihydrothymine:NADP+ oxidoreductase (EC 1.3.1.2), encoded by DPYD. PMID 15450176.
- (S)-dihydroorotate + H2O ⇌ H+ + N-carbamoyl-L-aspartate in the cytosol. (S)-dihydroorotate amidohydrolase (EC 3.5.2.3), encoded by CAD. PMID 2903106, 4831620.
- (S)-dihydroorotate + FMN ⇌ orotate + FMNH2 in the cytosol. (S)-dihydroorotate:NAD+ oxidoreductase (EC 1.3.5.2, 1.3.1.14), encoded by DHODH. PMID 184741, 199900, 216313, 2540819, 3733756, 6186531, 7196415, 8925840, 9179295.
- orotate + PRPP → orotidine-5-phosphate + PPi in the cytosol. Orotidine-5'-phosphate:diphosphate phospho-alpha-D-ribosyl-transferase (EC 2.4.2.10), encoded by UMPS. PMID 6338005.
- H+ + orotidine-5-phosphate → CO2 + UMP in the cytosol. orotidine-5'-phosphate carboxy-lyase (UMP-forming) (EC 4.1.1.23), encoded by UMPS. PMID 856170, 8631878, 9042911.
- dCTP + H2O → dUTP + NH3 in the cytosol. dCTP aminohydrolase (EC 3.5.4.13), no gene assigned.
- dUTP + H2O → dUMP + H+ + PPi in the cytosol. DUTP Diphosphatase, no gene assigned.
- dADP + H2O + mitooxidized thioredoxin → ADP + mitothioredoxin in the mitochondria. 2'-deoxyadenosine 5'-diphosphate:oxidized-thioredoxin 2'-oxidoreductase (EC 1.17.4.1), encoded by (RRM2B and TXN2 and RRM1 and RRM2) or (RRM2B and TXN and RRM1 and RRM2). PMID 5553404, 5671058.
- H+ + mitooxidized thioredoxin + NADPH → mitothioredoxin + NADP+ in the mitochondria. NADPH:oxidized-thioredoxin oxidoreductase (EC 1.8.1.9), encoded by TXNRD2 or TXNRD3 or TXNRD1. PMID 5553404, 5671058.
- thioredoxin + UTP → dUTP + H2O + oxidized thioredoxin in the nucleus. 2'-deoxyuridine 5'-triphosphate:oxydized-thioredoxin 2'-oxidoreductase (EC 1.17.4.1), encoded by (RRM2B and TXN2 and RRM1 and RRM2) or (RRM2B and TXN and RRM1 and RRM2). PMID 6997299, 8483833.
- deoxyuridine + dGTP → dGDP + dUMP + H+ in the mitochondria. MAR06624 (EC 2.7.1.21), encoded by TK2. PMID 11812127.
- dGDP + H2O + mitooxidized thioredoxin → GDP + mitothioredoxin in the mitochondria. 2'-deoxyguanosine 5'-diphosphate:oxidized-thioredoxin 2'-oxidoreductase (EC 1.17.4.1), encoded by (RRM2B and TXN2 and RRM1 and RRM2) or (RRM2B and TXN and RRM1 and RRM2). PMID 5553404, 5671058.
- 2-deoxy-D-ribose-1-phosphate + H2O → deoxyribose + Pi in the cytosol. MAR08072, no gene assigned.
- cytosine + H2O → NH3 + uracil in the cytosol. Cytosine aminohydrolase, no gene assigned.
- H2O + dGTP → H+ + PPi + dGMP in the extracellular. 2-Deoxyguanosine 5-Triphosphate Pyrophosphohydrolase (EC 3.6.1.19), encoded by ITPA. PMID 15652174, 16752921, 17095758.
- H2O + dTTP ⇌ H+ + Pi + dTDP in the extracellular. DTTP Nucleotidohydrolase (EC 3.6.1.39), encoded by ENTPD1 or ENTPD3 or ENTPD8. PMID 1320895, 6097526, 6297538.
- H2O + dTDP ⇌ H+ + Pi + dTMP in the extracellular. DTDP Diphosphohydrolase (EC 3.6.1.5), encoded by ENTPD1 or ENTPD3 or ENTPD8. PMID 15652174, 16752921, 17095758.

Genes: NME3, NME4, NME7, NME6, NME1, NME2, AGXT2, TXNRD3, TXNRD1, UCK1, UCK2, NT5C2, NT5C1A, NT5C3A, NT5C, NT5E, NT5C3B, NT5C1B, NT5M, CMPK1, CTPS2, CTPS1, CAD, UMPS, ACP3, RBAK, ENTPD2, ENTPD1, ENTPD3, CANT1, ENTPD5, ENTPD8, ENTPD4, ENTPD6, ENPP3, NUDT14, ENPP1, FAM20B, FN3KRP, NOL9, FN3K, FGGY, PKM, PKLR, ITPA, UPRT, DPYD, DPYSL2, DPYS, TYMP, DCK, AICDA, CDA, UPP2, UPP1, APOBEC4, DHODH, DTYMK, DUT, TYMS, UCKL1, UPB1, RRM2B, TXN2, RRM1, RRM2, TXN, TXNRD2, TK1, TK2, RPUSD4